One subsystem of ic_1306 (pascalaldo/bigg_models_data), a genome-scale metabolic model of an organism or community that the file does not name: 228 reactions and 180 genes (part 2 of 2).

reaction | equation | compartment | EC | gene rule | PMID
protoporphyrinogen oxidase (aerobic) | 1.5 O2 + Protoporphyrinogen IX => Protoporphyrin + 3 H2O | cytosol | 1.3.3.4 | c4797 | -
protoporphyrinogen oxidase (anaerobic) | Protoporphyrinogen IX + 3 Fumarate => Protoporphyrin + 3 Succinate | cytosol | 1.3.3.4 | c4797 | -
Oxygen Independent coproporphyrinogen-III oxidase | Coproporphyrinogen III + 2 S-Adenosyl-L-methionine => 2 CO2 + Protoporphyrinogen IX + 2 5'-Deoxyadenosine + 2 L-Methionine | cytosol | 1.3.98.3, 1.3.99.22 | c4816 | -
O-Phospho-4-hydroxy-L-threonine:2-oxoglutarate aminotransferase | L-Glutamate + 2-Oxo-3-hydroxy-4-phosphobutanoate <=> O-Phospho-4-hydroxy-L-threonine + 2-Oxoglutarate | cytosol | 2.6.1.52 | c1045 | -
2-succinyl-5-enolpyruvyl-6-hydroxy-3-cyclohexene-1-carboxylate synthase | 2-Oxoglutarate + H+ + Isochorismate => CO2 + 2-succinyl-5-enolpyruvyl-6-hydroxy-3-cyclohexene-1-carboxylate | cytosol | 2.2.1.9 | c2808 | -
2-succinyl-6-hydroxy-2,4-cyclohexadiene 1-carboxylate synthase | 2-succinyl-5-enolpyruvyl-6-hydroxy-3-cyclohexene-1-carboxylate => 2-Succinyl-6-hydroxy-2,4-cyclohexadiene-1-carboxylate + Pyruvate | cytosol | 4.2.99.20 | c2807 | -
O-succinylbenzoate-CoA synthase | 2-Succinyl-6-hydroxy-2,4-cyclohexadiene-1-carboxylate => H2O + o-Succinylbenzoate | cytosol | 4.2.1.113 | c2804 | -
o-succinylbenzoate-CoA ligase | o-Succinylbenzoate + ATP + Coenzyme A => AMP + O-Succinylbenzoyl-CoA + Diphosphate | cytosol | 6.2.1.26 | c2803 | -
1,4-dihydroxy-2-napthoyl-CoA synthase | O-Succinylbenzoyl-CoA + H+ => 1,4-dihydroxy-2-napthoyl-CoA + H2O | cytosol | - | c2805 | -
1,4-dihydroxy-2-napthoyl-CoA thioesterase | 1,4-dihydroxy-2-napthoyl-CoA + H2O => 1,4-Dihydroxy-2-naphthoate + H+ + Coenzyme A | cytosol | - | c0815 | -
naphthoate synthase | O-Succinylbenzoyl-CoA => 1,4-Dihydroxy-2-naphthoate + Coenzyme A | cytosol | 4.1.3.36 | c2805 | -
4-Hydroxy-L-threonine synthase | O-Phospho-4-hydroxy-L-threonine + H2O => Phosphate + 4-Hydroxy-L-threonine | cytosol | 4.2.3, 4.2.3.1 | c0005 | -
4-Hydroxy-L-threonine kinase | 4-Hydroxy-L-threonine + ATP => ADP + O-Phospho-4-hydroxy-L-threonine + H+ | cytosol | 2.7.1 | c0004 | -
4-amino-2-methyl-5-phosphomethylpyrimidine synthetase | 5-amino-1-(5-phospho-D-ribosyl)imidazole + Nicotinamide adenine dinucleotide + H2O => 2 Formate + Nicotinamide adenine dinucleotide - reduced + 3 H+ + 4-Amino-2-methyl-5-phosphomethylpyrimidine | cytosol | - | c4951 | -
phosphomethylpyrimidine kinase | 4-Amino-2-methyl-5-phosphomethylpyrimidine + ATP => ADP + 2-Methyl-4-amino-5-hydroxymethylpyrimidine diphosphate | cytosol | 2.7.4.7 | c2630 | -
2-Methyl-4-amino-5-hydroxymethylpyrimidine diphosphatase | 2-Methyl-4-amino-5-hydroxymethylpyrimidine diphosphate + H2O => Phosphate + H+ + 4-Amino-2-methyl-5-phosphomethylpyrimidine | cytosol | - | c0562 or c1513 | -
aspartate 1-decarboxylase | L-Aspartate + H+ => CO2 + beta-Alanine | cytosol | 4.1.1.11, 4.1.1.15 | c0160 | -
pantothenate synthase | (R)-Pantoate + ATP + beta-Alanine => AMP + (R)-Pantothenate + Diphosphate + H+ | cytosol | 6.3.2.1 | c0164 | -
pantothenate kinase | (R)-Pantothenate + ATP => ADP + D-4'-Phosphopantothenate + H+ | cytosol | 2.7.1.33 | c4933 | -
phosphopantothenate-cysteine ligase | D-4'-Phosphopantothenate + CTP + L-Cysteine => N-((R)-4-Phosphopantothenoyl)-L-cysteine + H+ + CMP + Diphosphate | cytosol | 6.3.2.5 | c4463 | -
phosphopantothenoylcysteine decarboxylase | H+ + N-((R)-4-Phosphopantothenoyl)-L-cysteine => CO2 + Pantetheine 4'-phosphate | cytosol | 4.1.1.36 | c4463 | -
pantetheine-phosphate adenylyltransferase | Pantetheine 4'-phosphate + H+ + ATP => Dephospho-CoA + Diphosphate | cytosol | 2.7.7.3 | c4458 | -
dephospho-CoA kinase | Dephospho-CoA + ATP => ADP + H+ + Coenzyme A | cytosol | 2.7.1.24 | c0123 | -
triphosphoribosyl-dephospho-CoA synthase | Dephospho-CoA + ATP => Adenine + 2'-(5''-triphosphoribosyl)-3'-dephospho-CoA | cytosol | 2.4.2.52 | c0701 | -
L-aspartate oxidase | L-Aspartate + Ubiquinone-8 => H+ + Ubiquinol-8 + Iminoaspartate | cytosol | - | c3098 | -
quinolinate synthase | Iminoaspartate + Dihydroxyacetone phosphate => Phosphate + Quinolinate + 2 H2O | cytosol | 2.5.1.72 | c0825 | -
nicotinate-nucleotide diphosphorylase (carboxylating) | 5-Phospho-alpha-D-ribose 1-diphosphate + Quinolinate + 2 H+ => Nicotinate D-ribonucleotide + CO2 + Diphosphate | cytosol | 2.4.2.19 | c0128 | -
Nicotinate-nucleotide dimethylbenzimidazole phosphoribosyltransferase | Nicotinate D-ribonucleotide + 5,6-Dimethylbenzimidazole => Nicotinate + N1-(5-Phospho-alpha-D-ribosyl)-5,6-dimethylbenzimidazole + H+ | cytosol | 2.4.2.21 | c2477 | -
alpha-ribazole 5-phosphate phosphatase | N1-(5-Phospho-alpha-D-ribosyl)-5,6-dimethylbenzimidazole + H2O => Phosphate + N1-(alpha-D-ribosyl)-5,6-dimethylbenzimidazole | cytosol | 3.1.3.73 | c0729 | -
Adenosylcobalamin 5'-phosphate synthase | Adenosine-GDP-cobinamide + N1-(alpha-D-ribosyl)-5,6-dimethylbenzimidazole => Adenosylcobalamin + GMP + H+ | cytosol | 2.7.8.26 | c2478 | -
cob(I)alamin adenosyltransferase | Cob(I)alamin + H+ + ATP <=> Adenosylcobalamin + Inorganic triphosphate | cytosol | 2.5.1.17 | c1735 | -
Cobinamide adenyltransferase | H+ + ATP + Cobinamide <=> Inorganic triphosphate + Adenosyl cobinamide | cytosol | 2.5.1.17 | c1735 | -
Adenosyl cobinamide kinase | ATP + Adenosyl cobinamide => ADP + H+ + Adenosyl cobinamide phosphate | cytosol | 2.7.1.156 | c2479 | -
Adenosyl cobinamide phosphate guanyltransferase | H+ + GTP + Adenosyl cobinamide phosphate => Adenosine-GDP-cobinamide + Diphosphate | cytosol | 2.7.7.62 | c2479 | -
Adenosylcobalamin phosphate synthase | N1-(5-Phospho-alpha-D-ribosyl)-5,6-dimethylbenzimidazole + Adenosine-GDP-cobinamide => Adenosylcobalamin-phosphate + GMP + H+ | cytosol | - | c2478 | -
Adenosylcobalamin phosphate phosphatase | H2O [periplasm] + Adenosylcobalamin-phosphate [cytosol] => Adenosylcobalamin [cytosol] + Phosphate [periplasm] | several | - | c0729 | -
nicotinic acid mononucleotide pyrophosphorylase | Nicotinate + 5-Phospho-alpha-D-ribose 1-diphosphate + H2O + ATP => ADP + Phosphate + Nicotinate D-ribonucleotide + Diphosphate | cytosol | 6.3.4.21 | c1073 | -
L-aspartate oxidase | L-Aspartate + Menaquinone 8 => H+ + Menaquinol 8 + Iminoaspartate | cytosol | - | c3098 | -
L-aspartate oxidase | L-Aspartate + Fumarate => H+ + Iminoaspartate + Succinate | cytosol | 1.5.99 | c3098 | -
L-aspartate oxidase | O2 + L-Aspartate => H+ + Iminoaspartate + Hydrogen peroxide | cytosol | 1.4.3.16 | c3098 | -
Chorismate pyruvate lyase | chorismate => 4-Hydroxybenzoate + Pyruvate | cytosol | 4.1.3.40 | c5009 | -
cyclic pyranopterin monophosphate synthase | GTP + H2O => Diphosphate + cyclic pyranopterin monophosphate | cytosol | 4.1.99.18 | c0862 and c0865 | -
3,4-Dihydroxy-2-butanone-4-phosphate synthase | D-Ribulose 5-phosphate => 3,4-dihydroxy-2-butanone 4-phosphate + H+ + Formate | cytosol | 4.1.99.12 | c3795 | -
riboflavin synthase | 3,4-dihydroxy-2-butanone 4-phosphate + 4-(1-D-Ribitylamino)-5-aminouracil => Phosphate + 6,7-Dimethyl-8-(1-D-ribityl)lumazine + 2 H2O | cytosol | 2.5.1.78, 2.5.1.9 | c2056 | -
riboflavin synthase | 2 6,7-Dimethyl-8-(1-D-ribityl)lumazine => Riboflavin + 4-(1-D-Ribitylamino)-5-aminouracil | cytosol | 2.5.1.9 | c0525 | -
flavin reductase | Riboflavin + H+ + Nicotinamide adenine dinucleotide phosphate - reduced => Reduced riboflavin + Nicotinamide adenine dinucleotide phosphate | cytosol | 1.5.1.30, 1.5.1.41 | c4791 or (c3322 and c3323) | -
flavin reductase (NAD) | Riboflavin + Nicotinamide adenine dinucleotide - reduced + H+ => Reduced riboflavin + Nicotinamide adenine dinucleotide | cytosol | 1.5.1.36, 1.5.1.41 | c4791 | -
riboflavin kinase | Riboflavin + ATP => ADP + H+ + FMN | cytosol | 2.7.1.26 | c0029 | -
FMN adenylyltransferase | H+ + ATP + FMN => Flavin adenine dinucleotide oxidized + Diphosphate | cytosol | 2.7.7.2 | c0029 | -
FMN reductase | Nicotinamide adenine dinucleotide - reduced + H+ + FMN => Reduced FMN + Nicotinamide adenine dinucleotide | cytosol | 1.5.1.-, 1.5.1.36, 1.5.1.39 | c1080 or c4791 | -
FMN reductase | H+ + Nicotinamide adenine dinucleotide phosphate - reduced + FMN => Reduced FMN + Nicotinamide adenine dinucleotide phosphate | cytosol | 1.5.1.-, 1.5.1.38, 1.5.1.39 | c4791 or c1080 or (c3322 and c3323) | -
2,3-dihydroxybenzoylserine hydrolase | 2,3-dihydroxybenzoylserine + H2O => L-Serine + 2,3-Dihydroxybenzoate | cytosol | - | - | -
2,3-dihydro-2,3-dihydroxybenzoate dehydrogenase | 2,3-Dihydro-2,3-dihydroxybenzoate + Nicotinamide adenine dinucleotide <=> Nicotinamide adenine dinucleotide - reduced + H+ + 2,3-Dihydroxybenzoate | cytosol | 1.3.1.28 | c0683 | -
2,3-dihydroxybenzoate adenylate synthase | H+ + 2,3-Dihydroxybenzoate + ATP => (2,3-Dihydroxybenzoyl)adenylate + Diphosphate | cytosol | 2.7.7.58 | c0681 | -
enterochelin synthase | 3 (2,3-Dihydroxybenzoyl)adenylate + 3 L-seryl-AMP => 6 AMP + Enterochelin + 9 H+ | cytosol | - | c0668 | -
(L-seryl)adenylate synthase | L-Serine + H+ + ATP <=> L-seryl-AMP + Diphosphate | cytosol | - | c0673 | -
1-Deoxy-D-xylulose kinase | 1-deoxy-D-xylulose + ATP => ADP + 1-deoxy-D-xylulose 5-phosphate + H+ | cytosol | 2.7.1 | c4384 | -
Erythrose 4-phosphate dehydrogenase | D-Erythrose 4-phosphate + Nicotinamide adenine dinucleotide + H2O <=> 4-Phospho-D-erythronate + Nicotinamide adenine dinucleotide - reduced + 2 H+ | cytosol | 1.2.1.72 | c3505 or c2184 | -
Erythronate 4-phosphate (4per) dehydrogenase | 4-Phospho-D-erythronate + Nicotinamide adenine dinucleotide <=> 2-Oxo-3-hydroxy-4-phosphobutanoate + Nicotinamide adenine dinucleotide - reduced + H+ | cytosol | 1.1.1.290 | c2865 | -
FAD reductase | Flavin adenine dinucleotide oxidized + Nicotinamide adenine dinucleotide - reduced + H+ => Nicotinamide adenine dinucleotide + Flavin adenine dinucleotide reduced | cytosol | 1.5.1.36, 1.5.1.37, 1.5.1.45 | c4791 | -
FAD reductase | Flavin adenine dinucleotide oxidized + H+ + Nicotinamide adenine dinucleotide phosphate - reduced => Nicotinamide adenine dinucleotide phosphate + Flavin adenine dinucleotide reduced | cytosol | 1.5.1.30, 1.5.1.45 | c3322 and c3323 | -
GDP diphosphokinase | GDP + ATP => Guanosine 3',5'-bis(diphosphate) + AMP + H+ | cytosol | 2.7.6.5 | c3347 or c4475 | -
guanosine-3',5'-bis(diphosphate) 3'-diphosphatase | H2O + Guanosine 3',5'-bis(diphosphate) => Diphosphate + GDP | cytosol | 3.1.7.2 | c4475 | -
glutathione hydralase (periplasmic) | H2O + Reduced glutathione => L-Glutamate + Cys-Gly | periplasm | 3.4.19, 3.4.19.13 | c4236 | -
GTP cyclohydrolase I | GTP + H2O => H+ + Formate + 2-Amino-4-hydroxy-6-(erythro-1,2,3-trihydroxypropyl)dihydropteridine triphosphate | cytosol | 3.5.4.16 | c2688 | -
6-carboxy-5,6,7,8-tetrahydropterin synthase | 2-Amino-4-hydroxy-6-(erythro-1,2,3-trihydroxypropyl)dihydropteridine triphosphate + H2O => H+ + 6-carboxy-5,6,7,8-tetrahydropterin + Inorganic triphosphate + Acetaldehyde | cytosol | 4.1.2.50 | c3324 | -
7-deaza-7-carboxyguanine synthase | 6-carboxy-5,6,7,8-tetrahydropterin + H+ => 7-deaza-7-carboxyguanine + Ammonium | cytosol | 4.3.99.3 | - | -
7-cyano-7-carbaguanine synthase | 7-deaza-7-carboxyguanine + Ammonium + ATP => ADP + Phosphate + H+ + 7-cyano-7-carbaguanine + H2O | cytosol | 6.3.4.20 | c0560 | -
7-cyano-7-deazaguanine reductase | 3 H+ + 2 Nicotinamide adenine dinucleotide phosphate - reduced + 7-cyano-7-carbaguanine => 7-aminomethyl-7-deazaguanine + 2 Nicotinamide adenine dinucleotide phosphate | cytosol | 1.7.1.13 | c3360 | -
dihydroneopterin triphosphate 2'-epimerase | 2-Amino-4-hydroxy-6-(erythro-1,2,3-trihydroxypropyl)dihydropteridine triphosphate <=> dihydromonapterin-triphosphate | cytosol | 5.1.99. | c2846 | -
Dihydroneopterin triphosphate pyrophosphatase | H2O + 2-Amino-4-hydroxy-6-(erythro-1,2,3-trihydroxypropyl)dihydropteridine triphosphate => Dihydroneopterin monophosphate + H+ + Diphosphate | cytosol | 3.6.1.67 | c0117 or c2279 | -
Dihydroneopterin monophosphate dephosphorylase | Dihydroneopterin monophosphate + H2O => Phosphate + Dihydroneopterin | cytosol | 3.6.1, 3.6.1.- | - | -
dihydroneopterin aldolase reversible | Dihydroneopterin <=> Glycolaldehyde + 6-hydroxymethyl dihydropterin | cytosol | 4.1.2.25 | c3808 | -
6-hydroxymethyl-dihydropterin pyrophosphokinase | 6-hydroxymethyl dihydropterin + ATP => 6-hydroxymethyl-dihydropterin pyrophosphate + AMP + H+ | cytosol | 2.7.6.3 | c0175 | -
Dihydroneopterin epimerase | Dihydroneopterin <=> Dihydromonapterin | cytosol | - | c3808 | -
Dihydromonapterin reductase | Dihydromonapterin + H+ + Nicotinamide adenine dinucleotide phosphate - reduced => Tetrahydromonapterin + Nicotinamide adenine dinucleotide phosphate | cytosol | - | c1998 | -
GTP cyclohydrolase II (25drapp) | 3 H2O + GTP => 2,5-Diamino-6-(ribosylamino)-4-(3H)-pyrimidinone 5'-phosphate + Formate + 2 H+ + Diphosphate | cytosol | 3.5.4.25 | c1746 | -
diaminohydroxyphosphoribosylaminopryrimidine deaminase (25drapp) | 2,5-Diamino-6-(ribosylamino)-4-(3H)-pyrimidinone 5'-phosphate + H+ + H2O => 5-Amino-6-(5'-phosphoribosylamino)uracil + Ammonium | cytosol | 3.5.4.26 | c0524 | -
5-amino-6-(5-phosphoribosylamino)uracil reductase | 5-Amino-6-(5'-phosphoribosylamino)uracil + H+ + Nicotinamide adenine dinucleotide phosphate - reduced => 5-Amino-6-(5'-phosphoribitylamino)uracil + Nicotinamide adenine dinucleotide phosphate | cytosol | 1.1.1.193 | c0524 | -
pyrimidine phosphatase | 5-Amino-6-(5'-phosphoribitylamino)uracil + H2O => Phosphate + 4-(1-D-Ribitylamino)-5-aminouracil | cytosol | 3.1.3.-, 3.1.3.104 | - | -
GTP diphosphokinase | GTP + ATP => AMP + H+ + Guanosine 3'-diphosphate 5'-triphosphate | cytosol | 2.7.6.5 | c3347 | -
guanosine 3'-diphosphate 5'-triphosphate 3'-diphosphatase | Guanosine 3'-diphosphate 5'-triphosphate + H2O => GTP + Diphosphate | cytosol | 3.1.7.2 | c4475 | -
guanosine-5'-triphosphate,3'-diphosphate diphosphatase | Guanosine 3'-diphosphate 5'-triphosphate + H2O => Phosphate + Guanosine 3',5'-bis(diphosphate) + H+ | cytosol | 3.6.1.11, 3.6.1.40 | c4699 | -
hydroxyethylthiazole kinase | 4-Methyl-5-(2-hydroxyethyl)-thiazole + ATP => ADP + 4-Methyl-5-(2-phosphoethyl)-thiazole + H+ | cytosol | 2.7.1.50 | c2631 | -
hydroxymethylpyrimidine kinase (ATP) | ATP + 4-Amino-5-hydroxymethyl-2-methylpyrimidine => ADP + H+ + 4-Amino-2-methyl-5-phosphomethylpyrimidine | cytosol | 2.7.1.49 | c2630 or c2953 | -
isochorismate synthase | chorismate <=> Isochorismate | cytosol | 5.4.4.2 | c2809 | -
isochorismatase | H2O + Isochorismate => 2,3-Dihydro-2,3-dihydroxybenzoate + Pyruvate | cytosol | 3.3.2.1 | c0682 | -
Isochorismate Synthase | chorismate => Isochorismate | cytosol | - | c0680 | -
Lipoate-ATP adenylate transferase | Lipoate + ATP => lipoyl-AMP + Diphosphate | cytosol | 2.7.7.63, 6.3.1.20 | c5471 | -
Lipoyl-adenylate protein ligase | lipoyl-AMP => lipoate (protein bound) + AMP | cytosol | - | c5471 | -
Lipoyl(octanoyl) transferase | Octanoyl-ACP (n-C8:0ACP) + H+ => acyl carrier protein + octanoate (protein bound) | cytosol | - | c0720 | -
Malonyl-CoA methyltransferase | S-Adenosyl-L-methionine + Malonyl-CoA => malonyl-CoA methyl ester + S-Adenosyl-L-homocysteine | cytosol | - | c0857 | -
3-Oxo-glutaryl-[ACP] methyl ester synthase | malonyl-CoA methyl ester + Malonyl-[acyl-carrier protein] + H+ => 3-Oxo-glutaryl-[acyl-carrier protein] methyl ester + CO2 + Coenzyme A | cytosol | - | c1360 | -
3-Oxo-glutaryl-[ACP] methyl ester reductase | 3-Oxo-glutaryl-[acyl-carrier protein] methyl ester + H+ + Nicotinamide adenine dinucleotide phosphate - reduced => Nicotinamide adenine dinucleotide phosphate + 3-Hydroxyglutaryl-[acyl-carrier protein] methyl ester | cytosol | - | c1187 | -
3-Oxo-glutaryl-[ACP] methyl ester dehydratase | 3-Hydroxyglutaryl-[acyl-carrier protein] methyl ester => Enoylglutaryl-[acyl-carrier protein] methyl ester + H2O | cytosol | 4.2.1.59 | c0217 | -
Enoylglutaryl-[ACP] methyl ester reductase | H+ + Nicotinamide adenine dinucleotide phosphate - reduced + Enoylglutaryl-[acyl-carrier protein] methyl ester => Glutaryl-[acyl-carrier protein] methyl ester + Nicotinamide adenine dinucleotide phosphate | cytosol | 1.3.1.10 | c1759 | -
3-Oxo-pimeloyl-[ACP] methyl ester synthase | Malonyl-[acyl-carrier protein] + H+ + Glutaryl-[acyl-carrier protein] methyl ester => acyl carrier protein + 3-Oxo-pimeloyl-[acyl-carrier protein] methyl ester + CO2 | cytosol | - | c2869 | -
3-Oxo-pimeloyl-[ACP] methyl ester reductase | H+ + 3-Oxo-pimeloyl-[acyl-carrier protein] methyl ester + Nicotinamide adenine dinucleotide phosphate - reduced => 3-Hydroxypimeloyl-[acyl-carrier protein] methyl ester + Nicotinamide adenine dinucleotide phosphate | cytosol | - | c1187 | -
3-Oxo-pimeloyl-[ACP] methyl ester dehydratase | 3-Hydroxypimeloyl-[acyl-carrier protein] methyl ester => Enoylpimeloyl-[acyl-carrier protein] methyl ester + H2O | cytosol | 4.2.1.59 | c0217 | -
Enoylpimeloyl-[ACP] methyl ester reductase | Enoylpimeloyl-[acyl-carrier protein] methyl ester + H+ + Nicotinamide adenine dinucleotide phosphate - reduced => Pimeloyl-[acyl-carrier protein] methyl ester + Nicotinamide adenine dinucleotide phosphate | cytosol | 1.3.1.10 | c1759 | -
Pimeloyl-[ACP] methyl ester esterase | Pimeloyl-[acyl-carrier protein] methyl ester + H2O => Pimeloyl-[acyl-carrier protein] + Methanol | cytosol | 3.1.1.85 | c4189 | -
3-methyl-2-oxobutanoate hydroxymethyltransferase | 3-Methyl-2-oxobutanoate + 5,10-Methylenetetrahydrofolate + H2O => 5,6,7,8-Tetrahydrofolate + 2-Dehydropantoate | cytosol | 2.1.2.11 | c0165 | -
2-dehydropantoate 2-reductase | H+ + Nicotinamide adenine dinucleotide phosphate - reduced + 2-Dehydropantoate => (R)-Pantoate + Nicotinamide adenine dinucleotide phosphate | cytosol | 1.1.1.169 | c0536 or ilvC | -
NAD diphosphatase | Nicotinamide adenine dinucleotide + H2O => AMP + NMN + 2 H+ | cytosol | 3.6.1.22, 3.6.1.9 | c4953 or c2945 | -
nicotinamide-nucleotide adenylyltransferase | NMN + H+ + ATP => Diphosphate + Nicotinamide adenine dinucleotide | cytosol | 2.7.7.1, 2.7.7.18 | c5475 or c0730 | -
nicotinamide-nucleotide amidase | NMN + H2O => Nicotinate D-ribonucleotide + Ammonium | cytosol | 3.5.1.42 | - | -
NMN nucleosidase | NMN + H2O => Nicotinamide + H+ + alpha-D-Ribose 5-phosphate | cytosol | 3.2.2.14 | - | -
nicotinamidase | Nicotinamide + H2O => Nicotinate + Ammonium | cytosol | 3.5.1.19 | c2172 | -
NAD kinase | ATP + Nicotinamide adenine dinucleotide => ADP + H+ + Nicotinamide adenine dinucleotide phosphate | cytosol | 2.7.1.23 | c3137 | -
NAD nucleosidase | Nicotinamide adenine dinucleotide + H2O => ADPribose + Nicotinamide + H+ | cytosol | 3.2.2.5, 3.2.2.6, 3.5.1.- | - | -
NADP phosphatase | Nicotinamide adenine dinucleotide phosphate + H2O => Phosphate + Nicotinamide adenine dinucleotide | cytosol | 3.1.3.-, 3.1.3.1, 3.1.3.2 | - | -
NAD synthase (nh3) | Deamino-NAD+ + ATP + Ammonium => AMP + Diphosphate + Nicotinamide adenine dinucleotide + H+ | cytosol | 6.3.1.5, 6.3.5.1 | c2139 | -
Octanoate non-lipoylated apo domain ligase | octanoate (n-C8:0) + H+ + ATP => AMP + octanoate (protein bound) + Diphosphate | cytosol | - | c5471 | -
thiamine kinase | ATP + Thiamin => Thiamin monophosphate + ADP + H+ | cytosol | 2.7.1.89 | c1379 | -
tyrosine lyase | L-Tyrosine + S-Adenosyl-L-methionine + Nicotinamide adenine dinucleotide phosphate - reduced => H+ + dehydroglycine + p-Cresol + Nicotinamide adenine dinucleotide phosphate + 5'-Deoxyadenosine + L-Methionine | cytosol | 4.1.99.19 | c4947 | -
Biotin sulfoxide reductase | Nicotinamide adenine dinucleotide - reduced + H+ + d-biotin d-sulfoxide => Biotin + Nicotinamide adenine dinucleotide + H2O | cytosol | - | c4369 | -
nmn hydrolysis | H2O + NMN => N-Ribosylnicotinamide + Phosphate | extracellular space | 3.1.3.-, 3.1.3.5 | c3324 | -
ribosylnicotinamide kinase | ATP + N-Ribosylnicotinamide => ADP + NMN + H+ | cytosol | 2.7.1.22 | c5475 | -
Biotin sulfoxide reductase | d-biotin d-sulfoxide + H+ + Nicotinamide adenine dinucleotide phosphate - reduced => Biotin + Nicotinamide adenine dinucleotide phosphate + H2O | cytosol | 1.-.-.- | c4369 | -

Subsystem: Cofactor and Prosthetic Group Biosynthesis